One subsystem of Path2Models BMID000000142759, a genome-scale metabolic model of Sarcophilus harrisii: 6 reactions and 4 genes.
The model assigns no subsystems; reactions are grouped by the KEGG pathway of their KEGG reaction, so a group may be only a fragment of its pathway. Arrows are two-way because the pipeline did not curate directions.

- Thiamin triphosphate + H2O <-> H(+) + Thiamine diphosphate + phosphate in the intracellular. Thiamin-triphosphate phosphohydrolase (EC 3.6.1.28), encoded by THTPA or TPK1. KEGG R00618.
- Thiamin triphosphate + ADP <-> ATP + Thiamine diphosphate in the intracellular. ATP:thiamine-diphosphate phosphotransferase (EC 2.7.4.15, 2.7.6.2), encoded by TPK1 or THTPA. KEGG R00616.
- H2O + Thiamine diphosphate <-> H(+) + thiamine(1+) monophosphate(2-) + phosphate in the intracellular. Thiamin diphosphate phosphohydrolase (EC 3.6.1.15), encoded by NTPCR. KEGG R00615.
- ATP + thiamine(1+) monophosphate(2-) <-> ADP + Thiamine diphosphate in the intracellular. ATP:thiamin-phosphate phosphotransferase (EC 2.7.4.16), encoded by NTPCR. KEGG R00617.
- H(+) + AMP + Thiamine diphosphate <-> ATP + Thiamine in the intracellular. ATP:thiamine diphosphotransferase (EC 2.7.6.2), encoded by TPK1. KEGG R00619.
- L-cysteine zwitterion + [Enzyme]-cysteine <-> L-alanine zwitterion + [Enzyme]-S-sulfanylcysteine in the intracellular. L-cysteine:[ThiI] sulfurtransferase (EC 2.8.1.7), encoded by NFS1. KEGG R07460.

Genes: THTPA, TPK1, NTPCR, NFS1

Subsystem: Thiamine metabolism